Degradation of aromatic compounds - Bombus huntii (Hunt bumble bee)
KEGG pathway bhun01220
Organism: Bombus huntii (Hunt bumble bee) (Eukaryotes > Animals > Insects > Hymenoptera)
Genes are placed on KEGG's reference pathway by orthology. The organism may not use every step.
Class: Pathway map

Microorganisms are known to be capable of degrading diverse chemical substances including man-made chemicals in the environment that are mostly aromatic compounds. This diagram illustrates combination patterns of reaction modules for biodegradation of aromatic compounds, consisting of three main types of ring dihydroxylation modules, followed by meta- or ortho-cleavage modules, together with an optional preprocessing module for converting methyl group to carboxyl group on the aromatic ring.

## Reactions
epsilon-Caprolactone => 6-Hydroxyhexanoic acid. epsilon-Caprolactone + H2O <=> 6-Hydroxyhexanoic acid (R03751, EC 3.1.1.17). Catalysed by gluconolactonase: 126874193, 126874198.
6-Hydroxyhexanoic acid => Adipate semialdehyde. 6-Hydroxyhexanoic acid + NADP+ <=> Adipate semialdehyde + NADPH + H+ (R05231, EC 1.1.1.2). Catalysed by alcohol dehydrogenase (NADP+): 126871940, 126872915.
1-Hydroxymethylnaphthalene => 1-Naphthaldehyde. 1-Hydroxymethylnaphthalene + NAD+ <=> 1-Naphthaldehyde + NADH + H+ (R06917, EC 1.1.1.1). Catalysed by S-(hydroxymethyl)glutathione dehydrogenase / alcohol dehydrogenase: Fdh (126867322).
(2-Naphthyl)methanol => 2-Naphthaldehyde. (2-Naphthyl)methanol + NAD+ <=> 2-Naphthaldehyde + NADH + H+ (R06927, EC 1.1.1.1). Catalysed by S-(hydroxymethyl)glutathione dehydrogenase / alcohol dehydrogenase: Fdh.
